102611.3 (emmamglass/Bacterial_Pathogens_GENRE_Database): Pyrimidine metabolism
Organism: Helicobacter pylori J166
46 reactions and 50 genes.
The model file names no subsystems; reactions are grouped by the subsystem or pathway that their identifiers have in BiGG, VMH, KEGG or MetaCyc, so a group may be only a fragment of its pathway.
Identifiers like hph:HPLT_06490 are KEGG genes, often of other species, which seem to stand in for this genome's matching genes.

reaction | equation | compartment | EC | gene rule | PMID
UTP:RNA uridylyltransferase | PPi → UTP | cytosol | 2.7.7.48, 2.7.7.52, 2.7.7.6 | hph:HPLT_06490 or heo:C694_03985 or heg:HPGAM_06195 | -
CTP synthase | L-Glutamine + H2O + ATP + UTP → ADP + Phosphate + L-Glutamate + CTP + 2 H+ | cytosol | 6.3.4.2 | hhm:BN341_18130 or hpb:HELPY_0352 | -
CTP aminohydrolase | H2O + CTP + H+ ⇌ NH3 + UTP | cytosol | 3.5.4.13 | hpi:hp908_1075 | -
Utp:Ammonia Ligase (Adp-Forming) | ATP + NH3 + UTP → ADP + Phosphate + CTP + 2 H+ | cytosol | 6.3.4.2 | hhm:BN341_18130 or hpb:HELPY_0352 | -
ATP:CDP phosphotransferase | ATP + CDP ⇌ ADP + CTP | cytosol | 2.7.4.6 | hpy:HP0198 | -
ATP:UDP phosphotransferase | ATP + UDP ⇌ ADP + UTP | cytosol | 2.7.4.6 | hpy:HP0198 | -
Ctp:Rna Cytidylyltransferase (Dna-Directed) | PPi → CTP | cytosol | 2.7.7.48, 2.7.7.6 | hph:HPLT_06490 or heo:C694_03985 or heg:HPGAM_06195 | -
OPRT | Orotidylic acid + PPi + H+ ⇌ Orotate + PRPP | cytosol | 2.4.2.10 | hpv:HPV225_1291 | -
(S)-dihydroorotate:quinone oxidoreductase | S-Dihydroorotate + Chinone ⇌ Quinol + Orotate | cytosol | 1.3.5.2 | hpyi:K750_03755 | -
5'-Nucleotidase (Dcmp) | dCMP + H2O → Deoxycytidine + Phosphate | cytosol | 3.1.3.-, 3.1.3.5 | hsd:SD1D_2073 or heg:HPGAM_04800 or tnr:Thena_1171 | -
Deoxycytidine Triphosphate:Dna Deoxynucleotidyltransferase (Dna-Directed) | PPi → dCTP | cytosol | 2.7.7.7 | sta:STHERM_c22350 or hcn:HPB14_04210 or hpm:HPSJM_06235 or hca:HPPC18_02110 or hpyc:HPOKI112_07870 or got:AXE85_05415 or rgn:RGna_12450 or heb:U063_1482 or hpl:HPB8_923 or hpb:HELPY_1206 or rub:GBA63_16850 or hpl:HPB8_61 or ncn:BZZ01_21415 | -
Dctp Deaminase | H2O + H+ + dCTP ⇌ NH3 + dUTP | cytosol | 3.5.4.13 | hpi:hp908_1075 | -
Dutp Pyrophosphatase | dUTP + H2O → dUMP + PPi + 2 H+ | cytosol | 3.6.1.19, 3.6.1.23 | hpc:HPPC_04370 | -
5'-Nucleotidase (Dump) | H2O + dUMP → Phosphate + Deoxyuridine | cytosol | 3.1.3.5 | hsd:SD1D_2073 or heg:HPGAM_04800 or tnr:Thena_1171 | -
deoxyuridine:orthophosphate 2-deoxy-D-ribosyltransferase | Deoxyuridine + Phosphate ⇌ Uracil + deoxyribose-1-phosphate | cytosol | 2.4.2.1, 2.4.2.23, 2.4.2.3 | grl:LPB144_01320 or hpn:HPIN_05875 | -
5,10-Methylenetetrahydrofolate,Nadph:Dump C-Methyltransferase | 5-10-Methylenetetrahydrofolate + FADH2 + dUMP ⇌ FAD + Tetrahydrofolate + dTMP | cytosol | 2.1.1.148 | hpm:HPSJM_07820 | -
5'-nucleotidase (dTMP) | dTMP + H2O → Thymidine + Phosphate | cytosol | 3.1.3.35, 3.1.3.5 | hsd:SD1D_2073 or heg:HPGAM_04800 or tnr:Thena_1171 | -
Thymidylate Kinase | ATP + H+ + dTMP ⇌ dTDP + ADP | cytosol | 2.7.4.12, 2.7.4.13, 2.7.4.9 | hcn:HPB14_07085 | -
Dtdp Phosphotransferase | ATP + dTDP ⇌ ADP + TTP | cytosol | 2.7.4.6 | hpy:HP0198 | -
ATP:dUMP phosphotransferase | ATP + H+ + dUMP ⇌ ADP + dUDP | cytosol | 2.7.4.4, 2.7.4.9 | hcn:HPB14_07085 | -
2'-Deoxyuridine 5'-diphosphate:oxidized-thioredoxin | UDP + trdrd ⇌ dUDP + H2O + trdox | cytosol | 1.17.4.1 | hpl:HPB8_413 or heg:HPGAM_03500 | -
Dudp Phosphotransferase | ATP + dUDP ⇌ ADP + dUTP | cytosol | 2.7.4.6 | hpy:HP0198 | -
Thioredoxin Reductase (Nadph) | trdox + NADPH + H+ ⇌ trdrd + NADP | cytosol | 1.6.4.5, 1.8.1.9 | mhad:B586_16720 or hpyo:HPOK113_1124 or tsh:Tsac_0928 or hpy:HP0825 | -
2'-Deoxycytidine diphosphate:oxidized-thioredoxin 2'-oxidoreductase | CDP + trdrd ⇌ dCDP + H2O + trdox | cytosol | 1.17.4.1 | hpl:HPB8_413 or heg:HPGAM_03500 | -
Dcdp Phosphotransferase | ATP + dCDP ⇌ ADP + dCTP | cytosol | 2.7.4.6 | hpy:HP0198 | -
Deoxythymidine Triphosphate:Dna Deoxynucleotidyltransferase (Dna-Directed) | PPi → TTP | cytosol | 2.7.7.7 | sta:STHERM_c22350 or hcn:HPB14_04210 or hpm:HPSJM_06235 or hca:HPPC18_02110 or hpyc:HPOKI112_07870 or got:AXE85_05415 or rgn:RGna_12450 or heb:U063_1482 or hpl:HPB8_923 or hpb:HELPY_1206 or rub:GBA63_16850 or hpl:HPB8_61 or ncn:BZZ01_21415 | -
CARBPSYN-RXN | H2O + 2 ATP + L-Glutamine + H2CO3 → Carbamoylphosphate + 2 ADP + Phosphate + L-Glutamate + 2 H+ | cytosol | 6.3.5.5 | hen:HPSNT_06205 or haxi:HAALTHF_04080n or hpn:HPIN_04680 | -
ASPCARBTRANS-RXN | L-Aspartate + Carbamoylphosphate → N-Carbamoyl-L-aspartate + Phosphate + H+ | cytosol | 2.1.3.2 | hpl:HPB8_1203 | -
Dihydroorotase | H+ + N-Carbamoyl-L-aspartate ⇌ H2O + S-Dihydroorotate | cytosol | 3.5.2.3 | hpyf:HPOKI422_04110 or hpl:HPB8_1296 | -
ODCase | H+ + Orotidylic acid → UMP + CO2 | cytosol | 4.1.1.23 | hpa:HPAG1_0005 | -
Ump Kinase | ATP + H+ + UMP ⇌ ADP + UDP | cytosol | 2.7.4.14, 2.7.4.22, 2.7.4.4 | hpy:HP0777 | -
Rxnqt-4150 | H2O + UMP → Uridine + Phosphate | cytosol | 3.1.3.5 | heg:HPGAM_04800 or tnr:Thena_1171 | -
3-Hydroxypropionate:Nadp+ Oxidoreductase | Hydracrylic acid + NADP ⇌ 3-Oxopropanoate + NADPH + H+ | cytosol | 1.1.1.-, 1.1.1.298 | heo:C694_01810 | -
Cytidine-5'-Monophosphate Phosphohydrolase | H2O + CMP → Cytidine + Phosphate | cytosol | 3.1.3.5, 3.1.3.91 | heg:HPGAM_04800 or tnr:Thena_1171 | -
R09982 | (2Z)-3-aminoprop-2-enoate → (2Z)-3-aminoprop-2-eneperoxoic acid | cytosol | - | alw:FOB21_15250 | -
Beta-ureidopropionase | 3-Ureidopropanoate + H2O + 2 H+ → CO2 + NH3 + beta-Alanine | cytosol | 3.5.1.6 | hhe:HH_1352 | -
3-Ureidoisobutyrate amidohydrolase | 3-Ureidoisobutyrate + H2O + 2 H+ → L-3-Amino-isobutyrate + CO2 + NH3 | cytosol | 3.5.1.6 | hhe:HH_1352 | -
2',3'-Cyclic UMP 3'-nucleotidohydrolase | 2',3'-Cyclic UMP + H2O ⇌ 3'-UMP + H+ | cytosol | 3.1.4.16 | hpg:HPG27_96 | -
3'-nucleotidase (3'-UMP) | H2O + 3'-UMP → Phosphate + Uridine | cytosol | 3.1.3.6 | hpg:HPG27_96 | -
2',3'-Cyclic CMP 3'-nucleotidohydrolase | 2',3'-Cyclic CMP + H2O ⇌ 3'-CMP + H+ | cytosol | 3.1.4.16 | hpg:HPG27_96 | -
3'-nucleotidase (3'-cMP) | H2O + 3'-CMP → Phosphate + Cytidine | cytosol | 3.1.3.6 | hpg:HPG27_96 | -
Polyribonucleotide:Phosphate Uridylyltransferase | Phosphate → UDP | cytosol | 2.7.7.8 | hep:HPPN120_05940 | -
Polyribonucleotide:Phosphate Cytidylyltransferase | Phosphate → CDP | cytosol | 2.7.7.8 | hep:HPPN120_05940 | -
Atp:2'-Deoxy-5-Hydroxymethylcytidine-5'-Diphosphate Phosphotransferase | 2'-Deoxy-5-hydroxymethylcytidine-5'-diphosphate + ATP ⇌ 2'-Deoxy-5-hydroxymethylcytidine-5'-triphosphate + ADP | cytosol | 2.7.4.6 | hpy:HP0198 | -
5-Methylcytosine aminohydrolase | 5-Methylcytosine + H2O + H+ ⇌ Thymine + NH3 | cytosol | 3.5.4.1 | loki:Lokiarch_40350 | -
Cytosine aminohydrolase | Cytosine + H2O + H+ → NH3 + Uracil | cytosol | 3.5.4.1 | loki:Lokiarch_40350 | -

Genes: hph:HPLT_06490, heo:C694_03985, heg:HPGAM_06195, mhad:B586_16720, hpyo:HPOK113_1124, tsh:Tsac_0928, hpy:HP0825, hpv:HPV225_1291, grl:LPB144_01320, hpn:HPIN_05875, hpc:HPPC_04370, hsd:SD1D_2073, heg:HPGAM_04800, tnr:Thena_1171, hhm:BN341_18130, hpb:HELPY_0352, sta:STHERM_c22350, hcn:HPB14_04210, hpm:HPSJM_06235, hca:HPPC18_02110, hpyc:HPOKI112_07870, got:AXE85_05415, rgn:RGna_12450, heb:U063_1482, hpl:HPB8_923, hpb:HELPY_1206, rub:GBA63_16850, hpl:HPB8_61, ncn:BZZ01_21415, hen:HPSNT_06205, haxi:HAALTHF_04080n, hpn:HPIN_04680, hpa:HPAG1_0005, hpm:HPSJM_07820, hpl:HPB8_413, heg:HPGAM_03500, hpy:HP0777, heo:C694_01810, hpyi:K750_03755, alw:FOB21_15250, hpl:HPB8_1203, hcn:HPB14_07085, hpyf:HPOKI422_04110, hpl:HPB8_1296, hhe:HH_1352, hpg:HPG27_96, hep:HPPN120_05940, hpi:hp908_1075, hpy:HP0198, loki:Lokiarch_40350